One subsystem of iMLTC806cdf (csbl/Jenior_CdifficileGENRE_2021), a genome-scale metabolic model of an organism or community that the file does not name: 19 reactions.

- acetate + acetoacetyl-CoA → acetyl-CoA + acetoacetate in the cytosol. acetate CoA-transferase (EC 2.8.3.8), no gene assigned.
- glutaryl-CoA + FAD → FADH2 + glutaconyl-CoA in the cytosol. glutaryl-CoA dehydrogenase (EC 1.3.99.32), no gene assigned.
- N-((R)-pantothenoyl)-L-cysteine ⇌ CO2 + pantetheine in the cytosol. N-((R)-pantothenoyl)-L-cysteine carboxy-lyase (EC 4.1.1.30), no gene assigned.
- ATP + pantetheine → ADP + 4'-phosphopantetheine in the cytosol. ATP:pantetheine 4'-phosphotransferase (EC 2.7.1.33), no gene assigned.
- ATP + 4'-phosphopantetheine → diphosphate + dephospho-CoA in the cytosol. pantetheine-phosphate adenylyltransferase (EC 2.7.7.3), no gene assigned.
- ATP + dephospho-CoA → CoA + ADP in the cytosol. dephospho-CoA kinase (EC 2.7.1.24), no gene assigned.
- 2-acetolactate + CO2 ⇌ 2 pyruvate in the cytosol. 2-acetolactate pyruvate-lyase (carboxylating) (EC 2.2.1.6), no gene assigned.
- ATP + N-((R)-pantothenoyl)-L-cysteine → ADP + R-4'-phosphopantothenoyl-L-cysteine in the cytosol. ATP:N-((R)-pantothenoyl)-L-cysteine 4-phosphotransferase (EC 2.7.1.33), no gene assigned.
- R-4'-phosphopantothenoyl-L-cysteine → CO2 + 4'-phosphopantetheine in the cytosol. phosphopantothenoylcysteine decarboxylase (EC 4.1.1.36), no gene assigned.
- H2O + 5,10-methylenetetrahydrofolate + 2-oxoisovalerate → tetrahydrofolate + 2-dehydropantoate in the cytosol. 3-methyl-2-oxobutanoate hydroxymethyltransferase (EC 2.1.2.11), no gene assigned.
- 2-dehydropantoate ⇌ formaldehyde + 2-oxoisovalerate in the cytosol. 2-dehydropantoate formaldehyde-lyase (EC 2.1.2.11), no gene assigned.
- H+ + NADPH + 2-dehydropantoate → NADP+ + (R)-pantoate in the cytosol. 2-dehydropantoate reductase (EC 1.1.1.169), no gene assigned.
- ATP + beta-alanine + (R)-pantoate → H+ + diphosphate + AMP + (R)-pantothenate in the cytosol. pantoate--beta-alanine ligase (EC 6.3.2.1), no gene assigned.
- ATP + (R)-pantothenate → ADP + D-4'-phosphopantothenate in the cytosol. pantothenate kinase (EC 2.7.1.33), no gene assigned.
- ATP + L-cysteine + D-4'-phosphopantothenate → diphosphate + AMP + R-4'-phosphopantothenoyl-L-cysteine in the cytosol. D-4'-phosphopantothenate:L-cysteine ligase (EC 6.3.2.5), no gene assigned.
- CTP + L-cysteine + D-4'-phosphopantothenate → CMP + diphosphate + R-4'-phosphopantothenoyl-L-cysteine in the cytosol. phosphopantothenate-cysteine ligase (EC 6.3.2.5), no gene assigned.
- H2O + holo[acp] → apo[acp] + 4'-phosphopantetheine in the cytosol. [acyl-carrier-protein] phosphodiesterase (EC 3.1.4.14), no gene assigned.
- CoA + apo[acp] → adenosine 3',5'-bisphosphate + holo[acp] in the cytosol. holo-[acyl-carrier-protein] synthase (EC 2.7.8.7), no gene assigned.
- H+ + holo[acp] + malonyl-CoA → CoA + malonyl[acp] in the cytosol. malonyl CoA-acyl carrier protein transacylase (EC 2.3.1.39), no gene assigned.

Subsystem: Pantothenate and CoA biosynthesis